dTDP-L-rhamnose biosynthesis in Lactiplantibacillus plantarum WCFS1
Subsystem of Generated from BioCyc Pathway/Genome Database (SystemsBioinformatics/pub-data), a genome-scale metabolic model of Lactiplantibacillus plantarum WCFS1. It holds 4 reactions and 4 genes.

1. dTTP:alpha-D-glucose-1-phosphate thymidylyltransferase (DTDPGLUCOSEPP-RXN), EC 2.7.7.24
   alpha-D-glucopyranose 1-phosphate + dTTP + H+ => dTDP-alpha-D-glucose + diphosphate  (CCO-CYTOSOL)
   Genes: lp_1186
   Note: BIOCYC: DTDPGLUCOSEPP-RXN

2. dTDPglucose 4,6-hydro-lyase (DTDPGLUCDEHYDRAT-RXN), EC 4.2.1.46
   dTDP-alpha-D-glucose => dTDP-4-dehydro-6-deoxy-alpha-D-glucopyranose + H2O  (CCO-CYTOSOL)
   Genes: lp_1189
   Note: BIOCYC: DTDPGLUCDEHYDRAT-RXN

3. dTDP-4-dehydro-6-deoxy-D-glucose 3,5-epimerase (DTDPDEHYDRHAMEPIM-RXN), EC 5.1.3.13
   dTDP-4-dehydro-6-deoxy-alpha-D-glucopyranose => dTDP-4-dehydro-beta-L-rhamnose  (CCO-CYTOSOL)
   Genes: lp_1188
   Note: BIOCYC: DTDPDEHYDRHAMEPIM-RXN

4. dTDP-6-deoxy-L-mannose:NADP+ 4-oxidoreductase (DTDPDEHYRHAMREDUCT-RXN), EC 1.1.1.133
   dTDP-4-dehydro-beta-L-rhamnose + NADPH + H+ => dTDP-beta-L-rhamnose + NADP+  (CCO-CYTOSOL)
   Genes: lp_1190
   Note: BIOCYC: DTDPDEHYRHAMREDUCT-RXN